L-arabinose degradation II in an organism or community that the file does not name
Subsystem of bin.2 (chinnyy/Gapseq_sponge_MAGs), a genome-scale metabolic model of an organism or community that the file does not name. It holds 26 reactions and 1 gene.

reaction | equation | compartment | EC | gene rule | PMID
rxn00763_c0: Glycerol:NAD+ oxidoreductase | NAD + Glycerol <-> H+ + NADH + D-Glyceraldehyde | cytosol | 1.1.1.21, 1.1.1.139 | contig_16_1690767_1690066 | -
rxn00765_c0: Glycerol:NADP+ oxidoreductase | NADP + Glycerol <-> H+ + NADPH + D-Glyceraldehyde | cytosol | 1.1.1.21, 1.1.1.139 | contig_16_1690767_1690066 | -
rxn01043_c0: Xylitol:NADP+ oxidoreductase | NADP + Xylitol <-> H+ + NADPH + Xylose | cytosol | 1.1.1.21, 1.1.1.139 | contig_16_1690767_1690066 | -
rxn01290_c0: L-Arabitol:NAD+ 1-oxidoreductase | NAD + L-Lyxitol <-> H+ + NADH + L-Arabinose | cytosol | 1.1.1.21, 1.1.1.139 | contig_16_1690767_1690066 | -
rxn01291_c0: L-Arabitol:NADP+ 1-oxidoreductase | NADP + L-Lyxitol <-> H+ + NADPH + L-Arabinose | cytosol | 1.1.1.21, 1.1.1.139 | contig_16_1690767_1690066 | -
rxn01310_c0: D-Glucitol:NADP+ 1-oxidoreductase | NADP + Sorbitol <-> H+ + NADPH + D-Glucose | cytosol | 1.1.1.21, 1.1.1.139 | contig_16_1690767_1690066 | -
rxn01879_c0: Propane-1,2-diol:NAD+ 1-oxidoreductase | NADP + 1,2-Propanediol <-> H+ + NADPH + Lactaldehyde | cytosol | 1.1.1.21, 1.1.1.139 | contig_16_1690767_1690066 | -
rxn01835_c0: Lactaldehyde:NAD+ 1-oxidoreductase | NAD + Lactaldehyde <-> H+ + NADH + 2-Oxopropanal | cytosol | 1.1.1.21, 1.1.1.139 | contig_16_1690767_1690066 | -
rxn01831_c0: (R)-Lactaldehyde:NAD+ oxidoreductase | NAD + D-Lactaldehyde <-> H+ + NADH + 2-Oxopropanal | cytosol | 1.1.1.78 | contig_16_1690767_1690066 | -
rxn15341_c0: Lactaldehyde:NAD+ 1-oxidoreductase | NAD + L-Lactaldehyde <-> H+ + NADH + 2-Oxopropanal | cytosol | 1.1.1.21, 1.1.1.139 | contig_16_1690767_1690066 | -
rxn06252_c0: Alditol:NAD+ 1-oxidoreductase | NAD + Alditol <-> H+ + NADH + Aldose | cytosol | 1.1.1.21, 1.1.1.139 | contig_16_1690767_1690066 | -
rxn06253_c0: Alditol:NADP+ 1-oxidoreductase | NADP + Alditol <-> H+ + NADPH + Aldose | cytosol | 1.1.1.21, 1.1.1.139 | contig_16_1690767_1690066 | -
rxn11551_c0: galactitol:NAD+ 1-oxidoreductase | H+ + NADH + Galactose <-> NAD + Dulcose | cytosol | 1.1.1.21, 1.1.1.139 | contig_16_1690767_1690066 | -
rxn11552_c0: galactitol:NADP+ 1-oxidoreductase | H+ + NADPH + Galactose <-> NADP + Dulcose | cytosol | 1.1.1.21, 1.1.1.139 | contig_16_1690767_1690066 | -
rxn15122_c0: galactitol:NAD+ 1-oxidoreductase | H+ + NADH + beta D-Galactose <-> NAD + Dulcose | cytosol | 1.1.1.21, 1.1.1.139 | contig_16_1690767_1690066 | -
rxn15123_c0: galactitol:NAD+ 1-oxidoreductase | H+ + NADH + alpha-D-Galactose <-> NAD + Dulcose | cytosol | 1.1.1.21, 1.1.1.139 | contig_16_1690767_1690066 | -
rxn15126_c0: galactitol:NADP+ 1-oxidoreductase | H+ + NADPH + beta D-Galactose <-> NADP + Dulcose | cytosol | 1.1.1.21, 1.1.1.139 | contig_16_1690767_1690066 | -
rxn15127_c0: galactitol:NADP+ 1-oxidoreductase | H+ + NADPH + alpha-D-Galactose <-> NADP + Dulcose | cytosol | 1.1.1.21, 1.1.1.139 | contig_16_1690767_1690066 | -
rxn15189_c0: xylitol:NADP+ oxidoreductase | NADP + Xylitol <-> H+ + NADPH + alpha-D-Xylose | cytosol | 1.1.1.21, 1.1.1.139 | contig_16_1690767_1690066 | -
rxn15190_c0: xylitol:NADP+ oxidoreductase | NADP + Xylitol <-> H+ + NADPH + beta-D-Xylose | cytosol | 1.1.1.21, 1.1.1.139 | contig_16_1690767_1690066 | -
rxn15238_c0: L-Arabitol:NAD+ 1-oxidoreductase | NAD + L-Lyxitol <-> H+ + NADH + beta-L-Arabinose | cytosol | 1.1.1.21, 1.1.1.139 | contig_16_1690767_1690066 | -
rxn15240_c0: L-Arabitol:NADP+ 1-oxidoreductase | NADP + L-Lyxitol <-> H+ + NADPH + beta-L-Arabinose | cytosol | 1.1.1.21, 1.1.1.139 | contig_16_1690767_1690066 | -
rxn15239_c0: L-Arabitol:NAD+ 1-oxidoreductase | NAD + L-Lyxitol <-> H+ + NADH + alpha-L-Arabinose | cytosol | 1.1.1.21, 1.1.1.139 | contig_16_1690767_1690066 | -
rxn15241_c0: L-Arabitol:NADP+ 1-oxidoreductase | NADP + L-Lyxitol <-> H+ + NADPH + alpha-L-Arabinose | cytosol | 1.1.1.21, 1.1.1.139 | contig_16_1690767_1690066 | -
rxn15345_c0: Propane-1,2-diol:NAD+ 1-oxidoreductase | NADP + (2S)-propane-1,2-diol <-> H+ + NADPH + L-Lactaldehyde | cytosol | 1.1.1.21, 1.1.1.139 | contig_16_1690767_1690066 | -
rxn15346_c0: Propane-1,2-diol:NAD+ 1-oxidoreductase | NADP + (R)-1,2-Propanediol <-> H+ + NADPH + D-Lactaldehyde | cytosol | 1.1.1.21, 1.1.1.139 | contig_16_1690767_1690066 | -